# De Novo Triacylglycerol Biosynthesis TG(i-22:0/a-25:0/18:0) (SMP0042079, PW042983)

Organism: Homo sapiens
Category: Metabolic

## Reactions
1. NADH + Dihydroxyacetone phosphate + Hydrogen Ion => NAD + Glycerol 3-phosphate; enzyme: Glycerol-3-phosphate dehydrogenase [NAD(+)], cytoplasmic (GPD1)
2. Isodocosanoyl-CoA + Glycerol 3-phosphate => Coenzyme A + LPA(i-22:0/0:0); enzyme: Glycerol-3-phosphate acyltransferase 1, mitochondrial (GPAM)
3. LPA(i-22:0/0:0) + Anteisopentacosanoyl-CoA => Coenzyme A + PA(i-22:0/a-25:0); enzyme: 1-acyl-sn-glycerol-3-phosphate acyltransferase alpha (AGPAT1)
4. Water + PA(i-22:0/a-25:0) => DG(i-22:0/a-25:0/0:0) + Phosphate; enzyme: Phosphatidate phosphatase LPIN1 (LPIN1)
5. DG(i-22:0/a-25:0/0:0) + Stearoyl-CoA => Coenzyme A + TG(i-22:0/a-25:0/18:0); enzyme: Diacylglycerol O-acyltransferase 1 (DGAT1)

## Linked pathways
Glycolysis via Dihydroxyacetone phosphate

## Proteins
Glycerol-3-phosphate acyltransferase 1, mitochondrial (GPAM, Q9HCL2); Glycerol-3-phosphate dehydrogenase [NAD(+)], cytoplasmic (GPD1, P21695); 1-acyl-sn-glycerol-3-phosphate acyltransferase alpha (AGPAT1, Q99943); Diacylglycerol O-acyltransferase 1 (DGAT1, O75907); Phosphatidate phosphatase LPIN1 (LPIN1, Q14693)

## Metabolites
Anteisopentacosanoyl-CoA; Coenzyme A; DG(i-22:0/a-25:0/0:0); Dihydroxyacetone phosphate; Glycerol 3-phosphate; Hydrogen Ion; Isodocosanoyl-CoA; LPA(i-22:0/0:0); NAD; NADH; PA(i-22:0/a-25:0); Phosphate; Stearoyl-CoA; TG(i-22:0/a-25:0/18:0); Water

## Description
A triglyceride (TG, triacylglycerol, TAG, or triacylglyceride) is an ester derived from glycerol and three fatty acids. Triglycerides are the main constituents of body fat in humans and other animals, as well as vegetable fat. They are also present in the blood to enable the bidirectional transference of adipose fat and blood glucose from the liver, and are a major component of human skin oils. (Wikipedia) De novo biosynthesis of triglycerides is also known as the phosphatidic acid pathway, and it is mainly associated with the liver and adipose tissue. All membrane-localized enzymes are coloured dark green in the image. First, dihydroxyacetone phosphate (or glycerone phosphate) from glycolysis is used by the cytosolic enzyme glycerol-3-phosphate dehydrogenase [NAD(+)] to synthesize sn-glycerol 3-phosphate. Second, the mitochondrial outer membrane enzyme glycerol-3-phosphate acyltransferase esterifies an acyl-group to the sn-1 position of sn-glycerol 3-phosphate to form 1-acyl-sn-glycerol 3-phosphate (lysophosphatidic acid or LPA). The next three steps are localized to the endoplasmic reticulum membrane. The enzyme 1-acyl-sn-glycerol-3-phosphate acyltransferase converts LPA into phosphatidic acid (1,2-diacyl-sn-glycerol 3-phosphate) by esterifying an acyl-group to the sn-2 position of the glycerol backbone. Next, magnesium-dependent phosphatidate phosphatase catalyzes the conversion of phosphatidic acid into diacylglycerol. Last, the enzyme diacylglycerol O-acyltransferase synthesizes triacylglycerol from diacylglycerol and a fatty acyl-CoA.

## References
PMID 18238778, PMID 21873652, PMID 16214399, PMID 8944226, PMID 24549054, PMID 7772607, PMID 14702039, PMID 17974005